One subsystem of AGORA2 Enterococcus faecalis TX0012, a genome-scale metabolic model of Enterococcus faecalis TX0012, version 2.01: 10 reactions and 14 genes.

1. D-Glutamate hydro-lyase (cyclizing)
   D-Glutamate ⇌ 5-Oxo-D-proline + H2O  (cytosol)
   Genes: WP_002408498.1 or HMPREF9499_RS08970

2. glutamate racemase, EC 5.1.1.3
   D-Glutamate ⇌ L-glutamate  (cytosol)
   Genes: 749496.3.1389.peg

3. L-Alanine Transaminase, EC 2.6.1.2
   2-Oxoglutarate + L-alanine ⇌ L-glutamate + Pyruvate  (cytosol)
   Genes: 749496.3.1313.peg

4. ATP:L-glutamate 1-phosphotransferase
   ATP + L-glutamate + H+ ⇌ ADP + L-Glutamyl 1-phosphate  (cytosol)
   Genes: WP_002425937.1 or HMPREF9499_RS15615

5. Glutamine Synthetase, EC 6.3.1.2
   ATP + L-glutamate + Ammonium → ADP + L-glutamine + H+ + phosphate  (cytosol)
   Genes: 749496.3.2511_18.peg

6. L-Glutamate:NADP+ oxidoreductase (transaminating), EC 1.4.1.13
   2 L-glutamate + NADP+ ⇌ 2-Oxoglutarate + L-glutamine + H+ + NADPH  (cytosol)
   Genes: (HMPREF9499_RS11855 or HMPREF9499_RS11750) and unknown gene

7. glutamate dehydrogenase (NADP), EC 1.4.1.4
   L-glutamate + H2O + NADP+ ⇌ 2-Oxoglutarate + H+ + NADPH + Ammonium  (cytosol)
   Genes: 749496.3.1223_8.peg

8. glutamate synthase (NADH2), EC 1.4.1.13
   2-Oxoglutarate + L-glutamine + H+ + NADH → 2 L-glutamate + NAD+  (cytosol)
   Genes: 749496.3.1662_2.peg or 749496.3.1684_2.peg

9. Glutamate Decarboxylase, EC 4.1.1.15
   L-glutamate + H+ → 4-Aminobutanoate + CO2  (cytosol)
   Genes: HMPREF9499_RS04580 or WP_002408035.1

10. 1-pyrroline-5-carboxylate dehydrogenase, EC 1.5.1.12
   1-Pyrroline-5-carboxylate + 2 H2O + NAD+ → L-glutamate + H+ + NADH  (cytosol)

Genes: 749496.3.1313.peg, WP_002425937.1, HMPREF9499_RS15615, 749496.3.2511_18.peg, HMPREF9499_RS04580, WP_002408035.1, 749496.3.1223_8.peg, WP_002408498.1, HMPREF9499_RS08970, HMPREF9499_RS11855, HMPREF9499_RS11750, 749496.3.1389.peg, 749496.3.1662_2.peg, 749496.3.1684_2.peg

Subsystem: Glutamate metabolism